Pathway: Biosynthesis of nucleotide sugars - Sinorhizobium alkalisoli
KEGG pathway eak01250
Organism: Sinorhizobium alkalisoli (Prokaryotes > Bacteria > Alphaproteobacteria > Sinorhizobium)
The steps and any description are KEGG's general ones. This genome's genes are matched to them by orthology.
Class: Pathway map

UDP-MurNAc biosynthesis, Fru-6P => UDP-MurNAc (module M00995, complete in this genome):
Step 1: D-Fructose 6-phosphate => D-Glucosamine 6-phosphate. L-Glutamine + D-Fructose 6-phosphate <=> L-Glutamate + D-Glucosamine 6-phosphate (R00768, EC 2.6.1.16). Catalysed by glutamine---fructose-6-phosphate transaminase (isomerizing): EKH55_1379, EKH55_3394, EKH55_3900, EKH55_5786.
Step 2: D-Glucosamine 6-phosphate => alpha-D-Glucosamine 1-phosphate. alpha-D-Glucosamine 1-phosphate <=> D-Glucosamine 6-phosphate (R02060, EC 5.4.2.10). Catalysed by phosphoglucosamine mutase: EKH55_2684.
Step 3: alpha-D-Glucosamine 1-phosphate => N-Acetyl-alpha-D-glucosamine 1-phosphate. Acetyl-CoA + alpha-D-Glucosamine 1-phosphate <=> CoA + N-Acetyl-alpha-D-glucosamine 1-phosphate (R05332, EC 2.3.1.157). Catalysed by bifunctional UDP-N-acetylglucosamine pyrophosphorylase / glucosamine-1-phosphate N-acetyltransferase: EKH55_1377.
Step 4: N-Acetyl-alpha-D-glucosamine 1-phosphate => UDP-N-acetyl-alpha-D-glucosamine. UTP + N-Acetyl-alpha-D-glucosamine 1-phosphate <=> Diphosphate + UDP-N-acetyl-alpha-D-glucosamine (R00416, EC 2.7.7.23). Catalysed by bifunctional UDP-N-acetylglucosamine pyrophosphorylase / glucosamine-1-phosphate N-acetyltransferase: EKH55_1377.
Step 5: UDP-N-acetyl-alpha-D-glucosamine => UDP-N-acetyl-3-(1-carboxyvinyl)-D-glucosamine. Phosphoenolpyruvate + UDP-N-acetyl-alpha-D-glucosamine <=> UDP-N-acetyl-3-(1-carboxyvinyl)-D-glucosamine + Orthophosphate (R00660, EC 2.5.1.7). Catalysed by UDP-N-acetylglucosamine 1-carboxyvinyltransferase: EKH55_0199.
Step 6: UDP-N-acetyl-3-(1-carboxyvinyl)-D-glucosamine => UDP-N-acetylmuramate. UDP-N-acetylmuramate + NAD+ <=> UDP-N-acetyl-3-(1-carboxyvinyl)-D-glucosamine + NADH + H+ (R03191, EC 1.3.1.98). Catalysed by UDP-N-acetylmuramate dehydrogenase: EKH55_2173. Alternatively: UDP-N-acetylmuramate + NADP+ <=> UDP-N-acetyl-3-(1-carboxyvinyl)-D-glucosamine + NADPH + H+ (R03192, EC 1.3.1.98). Catalysed by UDP-N-acetylmuramate dehydrogenase: EKH55_2173.

UDP-Glc biosynthesis, Glc => UDP-Glc (module M00549, complete in this genome):
Step 1: alpha-D-Glucose => alpha-D-Glucose 6-phosphate. ATP + alpha-D-Glucose <=> ADP + alpha-D-Glucose 6-phosphate (R01786, EC 2.7.1.2). Catalysed by glucokinase: EKH55_3434.
Step 2: alpha-D-Glucose 6-phosphate => D-Glucose 1-phosphate. D-Glucose 1-phosphate <=> alpha-D-Glucose 6-phosphate (R00959, EC 5.4.2.2). Catalysed by phosphoglucomutase: EKH55_2804; phosphomannomutase / phosphoglucomutase: EKH55_5056.
Step 3: D-Glucose 1-phosphate => UDP-glucose. UTP + D-Glucose 1-phosphate <=> Diphosphate + UDP-glucose (R00289, EC 2.7.7.9). Catalysed by UTP--glucose-1-phosphate uridylyltransferase: EKH55_2769, EKH55_4926.

UDP-Xyl/L-Ara biosynthesis, UDP-Glc => UDP-Xyl => UDP-L-Ala (module M00997, complete in this genome):
Step 1: UDP-glucose => UDP-glucuronate. UDP-glucose + H2O + 2 NAD+ <=> UDP-glucuronate + 2 NADH + 2 H+ (R00286, EC 1.1.1.22). Catalysed by UDPglucose 6-dehydrogenase: EKH55_0718.
Step 2: UDP-glucuronate => UDP-D-xylose. UDP-glucuronate <=> UDP-D-xylose + CO2 (R01384, EC 4.1.1.35). Catalysed by UDP-glucuronate decarboxylase: EKH55_1919, EKH55_4496, EKH55_5095.
Step 3: UDP-D-xylose <=> UDP-L-arabinose. UDP-L-arabinose <=> UDP-D-xylose (R01473, EC 5.1.3.5). Catalysed by UDP-arabinose 4-epimerase: EKH55_1918.

GDP-Man biosynthesis, Fru-6P => GDP-Man (module M01000, complete in this genome):
Step 1: D-Fructose 6-phosphate <=> D-Mannose 6-phosphate. D-Mannose 6-phosphate <=> D-Fructose 6-phosphate (R00772, EC 5.3.1.8). Catalysed by mannose-6-phosphate isomerase: EKH55_2943.
Step 2: D-Mannose 6-phosphate <=> D-Mannose 1-phosphate (R01818, EC 5.4.2.8). Catalysed by phosphomannomutase: EKH55_5967; phosphomannomutase / phosphoglucomutase: EKH55_5056.
Step 3: D-Mannose 1-phosphate => GDP-mannose. GTP + D-Mannose 1-phosphate <=> Diphosphate + GDP-mannose (R00885, EC 2.7.7.13). Catalysed by mannose-1-phosphate guanylyltransferase: EKH55_5966.

GDP-L-Fuc biosynthesis, GDP-Man => GDP-L-Fuc (module M01016, complete in this genome):
Step 1: GDP-mannose => GDP-4-dehydro-6-deoxy-D-mannose. GDP-mannose <=> GDP-4-dehydro-6-deoxy-D-mannose + H2O (R00888, EC 4.2.1.47). Catalysed by GDPmannose 4,6-dehydratase: EKH55_5969.
Step 2: GDP-4-dehydro-6-deoxy-D-mannose => GDP-L-fucose. GDP-L-fucose + NADP+ <=> GDP-4-dehydro-6-deoxy-D-mannose + NADPH + H+ (R05692, EC 1.1.1.271). Catalysed by GDP-L-fucose synthase: EKH55_5970.

UDP-Galf biosynthesis, UDP-Glc => UDP-Galf (module M01004, complete in this genome):
Step 1: UDP-glucose <=> UDP-alpha-D-galactose (R00291, EC 5.1.3.2). Catalysed by UDP-glucose 4-epimerase: EKH55_0162, EKH55_3593, EKH55_4939.
Step 2: UDP-alpha-D-galactose <=> UDP-alpha-D-galactofuranose (R00505, EC 5.4.99.9). Catalysed by UDP-galactopyranose mutase: EKH55_2932.

CMP-KDO biosynthesis, ribulose-5P => CMP-KDO (module M00063, partly present):
Step 1: D-Ribulose 5-phosphate => D-Arabinose 5-phosphate. D-Arabinose 5-phosphate <=> D-Ribulose 5-phosphate (R01530, EC 5.3.1.13). Catalysed by arabinose-5-phosphate isomerase: EKH55_0181.
Step 2: D-Arabinose 5-phosphate => 3-Deoxy-D-manno-octulosonate 8-phosphate. 3-Deoxy-D-manno-octulosonate 8-phosphate + Orthophosphate <=> Phosphoenolpyruvate + D-Arabinose 5-phosphate + H2O (R03254, EC 2.5.1.55). Catalysed by 2-dehydro-3-deoxyphosphooctonate aldolase (KDO 8-P synthase): EKH55_1216.
Step 3: 3-Deoxy-D-manno-octulosonate 8-phosphate => 3-Deoxy-D-manno-octulosonate. Reaction R03350. No gene is listed for this step.
Step 4: 3-Deoxy-D-manno-octulosonate => CMP-3-deoxy-D-manno-octulosonate. CTP + 3-Deoxy-D-manno-octulosonate <=> Diphosphate + CMP-3-deoxy-D-manno-octulosonate (R03351, EC 2.7.7.38). Catalysed by 3-deoxy-manno-octulosonate cytidylyltransferase (CMP-KDO synthetase): EKH55_3444.

UDP-MurNAc biosynthesis, anhMurNAc => UDP-MurNAc (module M00996, partly present):
Step 1: 1,6-Anhydro-N-acetyl-beta-muramate => N-Acetylmuramic acid 6-phosphate. ATP + 1,6-Anhydro-N-acetyl-beta-muramate + H2O <=> ADP + N-Acetylmuramic acid 6-phosphate (R12755, EC 2.7.1.170). Catalysed by anhydro-N-acetylmuramic acid kinase: EKH55_1537.
Step 2: N-Acetylmuramic acid 6-phosphate => N-Acetylmuramate. Reaction R11785. No gene is listed for this step.
Step 3: N-Acetylmuramate => N-Acetylmuramic acid alpha-1-phosphate. N-Acetylmuramate + ATP <=> N-Acetylmuramic acid alpha-1-phosphate + ADP (R11024, EC 2.7.1.221). Catalysed by N-acetylmuramate 1-kinase: EKH55_3306.
Step 4: N-Acetylmuramic acid alpha-1-phosphate => UDP-N-acetylmuramate. N-Acetylmuramic acid alpha-1-phosphate + UTP <=> UDP-N-acetylmuramate + Diphosphate (R11025, EC 2.7.7.99). Catalysed by N-acetyl-alpha-D-muramate 1-phosphate uridylyltransferase: EKH55_3305.

Further reactions:
- N-Acetyl-D-mannosamine 6-phosphate => N-Acetylneuraminate 9-phosphate. N-Acetylneuraminate 9-phosphate + Orthophosphate <=> N-Acetyl-D-mannosamine 6-phosphate + Phosphoenolpyruvate + H2O (R04435, EC 2.5.1.56, 2.5.1.57). Catalysed by sialic acid synthase: EKH55_4784.
- D-Glucose 1-phosphate => CDP-glucose. CTP + D-Glucose 1-phosphate <=> Diphosphate + CDP-glucose (R00956, EC 2.7.7.33). Catalysed by glucose-1-phosphate cytidylyltransferase: EKH55_5131.
- CDP-3,6-dideoxy-D-glucose <=> CDP-3,6-dideoxy-D-mannose (R04266, EC 5.1.3.10). Catalysed by CDP-paratose 2-epimerase: EKH55_5090.
- UDP-N-acetyl-alpha-D-glucosamine => UDP-N-acetyl-2-amino-2-deoxy-D-glucuronate. UDP-N-acetyl-alpha-D-glucosamine + 2 NAD+ + H2O <=> UDP-N-acetyl-2-amino-2-deoxy-D-glucuronate + 2 NADH + 2 H+ (R00421, EC 1.1.1.136). Catalysed by UDP-N-acetyl-D-glucosamine dehydrogenase: EKH55_5394.
- dTDP-4-oxo-6-deoxy-D-glucose <=> dTDP-4-dehydro-beta-L-rhamnose (R06514, EC 5.1.3.13). Catalysed by dTDP-4-dehydrorhamnose 3,5-epimerase: EKH55_5133.
- D-Mannose 6-phosphate => 3-Deoxy-D-glycero-D-galacto-non-2-ulopyranosonate 9-phosphate. Phosphoenolpyruvate + D-Mannose 6-phosphate + H2O <=> 3-Deoxy-D-glycero-D-galacto-non-2-ulopyranosonate 9-phosphate + Orthophosphate (R11439, EC 2.5.1.132). Catalysed by sialic acid synthase: EKH55_4784.
- N-Acetyl-D-glucosamine => N-Acetyl-D-glucosamine 6-phosphate. ATP + N-Acetyl-D-glucosamine <=> ADP + N-Acetyl-D-glucosamine 6-phosphate (R01201, EC 2.7.1.59). Catalysed by N-acetylglucosamine kinase: EKH55_3397.
- UDP-glucuronate <=> UDP-D-galacturonate (R01385, EC 5.1.3.6). Catalysed by UDP-glucuronate 4-epimerase: EKH55_0719.
- D-Glucose 1-phosphate => ADP-glucose. ATP + D-Glucose 1-phosphate <=> Diphosphate + ADP-glucose (R00948, EC 2.7.7.27). Catalysed by glucose-1-phosphate adenylyltransferase: EKH55_2802.
- dTDP-6-deoxy-beta-L-talose <=> dTDP-L-rhamnose (R10279, EC 5.1.3.25). Catalysed by dTDP-L-rhamnose 4-epimerase: EKH55_5089.
- alpha-D-Glucose 6-phosphate <=> D-Fructose 6-phosphate (R13199, EC 5.3.1.9). Catalysed by glucose-6-phosphate isomerase: EKH55_0106.
- UDP-glucose => UDP-6-sulfoquinovose. UDP-glucose + Sulfite <=> UDP-6-sulfoquinovose + H2O (R05775, EC 3.13.1.1). Catalysed by UDP-sulfoquinovose synthase: EKH55_2696.
- UDP-L-arabinose <=> UDP-L-arabinofuranose (R09009, EC 5.4.99.9). Catalysed by UDP-galactopyranose mutase: EKH55_2932.
- N-Acetyl-D-glucosamine => N-Acetyl-alpha-D-glucosamine 1-phosphate. N-Acetyl-D-glucosamine + ATP <=> N-Acetyl-alpha-D-glucosamine 1-phosphate + ADP (R08968, EC 2.7.1.162, 2.7.1.-). Catalysed by N-acetylmuramate 1-kinase: EKH55_3306.
- D-Fructose => D-Fructose 6-phosphate. ATP + D-Fructose <=> ADP + D-Fructose 6-phosphate (R00760, EC 2.7.1.4). Catalysed by fructokinase: EKH55_0105, EKH55_2945.

Modules complete in this genome:
- UDP-Glc biosynthesis, Glc => UDP-Glc (M00549)
- UDP-GlcNAc biosynthesis, prokaryotes, Fru-6P => UDP-GlcNAc (M00909)
- UDP-MurNAc biosynthesis, Fru-6P => UDP-MurNAc (M00995)
- GDP-L-Fuc biosynthesis, GDP-Man => GDP-L-Fuc (M01016)
- UDP-Xyl/L-Ara biosynthesis, UDP-Glc => UDP-Xyl => UDP-L-Ala (M00997)
- UDP-GlcA/GalA biosynthesis, UDP-Glc => UDP-GlcA => UDP-GalA (M00999)
- UDP-Galf biosynthesis, UDP-Glc => UDP-Galf (M01004)
- GDP-Man biosynthesis, Fru-6P => GDP-Man (M01000)
